Cardiolipin Biosynthesis CL(14:0/i-20:0/21:0/i-21:0) (SMP0278595)

Organism: Mus musculus
Category: Metabolite Pathway / Metabolic

Description
Cardiolipin (CL) is an important component of the inner mitochondrial membrane where it constitutes about 20% of the total lipid composition. It is essential for the optimal function of numerous enzymes that are involved in mitochondrial energy metabolism (Wikipedia). Cardiolipin biosynthesis occurs mainly in the mitochondria, but there also exists an alternative synthesis route for CDP-diacylglycerol that takes place in the endoplasmic reticulum. This second route may supplement this pathway. All membrane-localized enzymes are coloured dark green in the image. First, dihydroxyacetone phosphate (or glycerone phosphate) from glycolysis is used by the cytosolic enzyme glycerol-3-phosphate dehydrogenase [NAD(+)] to synthesize sn-glycerol 3-phosphate. Second, the mitochondrial outer membrane enzyme glycerol-3-phosphate acyltransferase esterifies an acyl-group to the sn-1 position of sn-glycerol 3-phosphate to form 1-acyl-sn-glycerol 3-phosphate (lysophosphatidic acid or LPA). Third, the enzyme 1-acyl-sn-glycerol-3-phosphate acyltransferase converts LPA into phosphatidic acid (PA or 1,2-diacyl-sn-glycerol 3-phosphate) by esterifying an acyl-group to the sn-2 position of the glycerol backbone. PA is then transferred to the inner mitochondrial membrane to continue cardiolipin synthesis. Fourth, magnesium-dependent phosphatidate cytidylyltransferase catalyzes the conversion of PA into CDP-diacylglycerol. Fifth, CDP-diacylglycerol--glycerol-3-phosphate 3-phosphatidyltransferase synthesizes phosphatidylglycerophosphate (PGP). Sixth, phosphatidylglycerophosphatase and protein-tyrosine phosphatase dephosphorylates PGP to form phosphatidylglycerol (PG). Last, cardiolipin synthase catalyzes the synthesis of cardiolipin by transferring a phosphatidyl group from a second CDP-diacylglycerol to PG. It requires a divalent metal cation cofactor.

References
PMID 3027100, PMID 3755721, PMID 3015943, PMID 1721057, PMID 16682971, PMID 16141072